Nitrobacter_winogradskyi_Nb-255_SEED_model (chaplenf/microBiome-v2.1): Transport
Organism: Nitrobacter winogradskyi
80 reactions and 65 genes.
The model file names no subsystems; reactions are grouped by the subsystem or pathway that their identifiers have in BiGG, VMH, KEGG or MetaCyc, so a group may be only a fragment of its pathway.

1. ubiquinol---cytochrome-c reductase (modified), EC 3.1.3.27
   2 Cytochrome c3+ [extracellular] + Ubiquinol-8 [cytosol] + 4 H+ [cytosol] -> 6 H+ [extracellular] + 2 Cytochrome c2+ [extracellular] + Ubiquinone-8 [cytosol]

2. NADH dehydrogenase (ubiquinone-8  3.5 protons) (Modified), EC 1.6.5.3
   NAD [cytosol] + 4 H+ [extracellular] + Ubiquinol-8 [cytosol] <-> NADH [cytosol] + 4 H+ [cytosol] + Ubiquinone-8 [cytosol]
   Genes: peg.1045 and peg.1046 and peg.1047 and peg.1049 and peg.1050 and peg.1051 and peg.1100 and peg.2166 and peg.2167 and peg.2168 and peg.2169 and peg.2170 and peg.2171 and peg.2172

3. NO transport diffusion
   NO [extracellular] <-> NO [cytosol]
   Genes: UNIVERSAL

4. NAD(P) transhydrogenase, EC 1.6.1.1
   NADH [cytosol] + NADP [cytosol] + H+ [extracellular] -> NAD [cytosol] + NADPH [cytosol] + H+ [cytosol]
   Genes: peg.1042 and peg.892 and peg.936

5. sulfate transport in via proton symport, EC 2.A.53.-.-
   Sulfate [extracellular] + H+ [extracellular] -> Sulfate [cytosol] + H+ [cytosol]
   Genes: UNIVERSAL

6. D-glucosamine transport via PEP:Pyr PTS
   Phosphoenolpyruvate [cytosol] + GLUM [extracellular] <-> Pyruvate [cytosol] + D-Glucosamine phosphate [cytosol]
   Genes: AUTOCOMPLETION

7. calcium transport via ABC system, EC 3.6.3.-
   H2O [cytosol] + ATP [cytosol] + Ca2+ [extracellular] -> ADP [cytosol] + Phosphate [cytosol] + Ca2+ [cytosol] + H+ [cytosol]
   Genes: GAP_FILLING

8. Thiamin-ABC transport, EC 7.6.2.p
   H2O [cytosol] + ATP [cytosol] + Thiamin [extracellular] -> ADP [cytosol] + Phosphate [cytosol] + H+ [cytosol] + Thiamin [cytosol]
   Genes: GAP_FILLING

9. Cobalt-ABC transport
   H2O [cytosol] + ATP [cytosol] + Co2+ [extracellular] -> ADP [cytosol] + Phosphate [cytosol] + H+ [cytosol] + Co2+ [cytosol]
   Genes: GAP_FILLING

10. Fe3+-ABC transport, EC 3.6.3.30, 7.2.2.e
   H2O [cytosol] + ATP [cytosol] + fe3 [extracellular] -> ADP [cytosol] + Phosphate [cytosol] + H+ [cytosol] + fe3 [cytosol]
   Genes: UNIVERSAL

11. magnesium transport via ABC system, EC 3.6.3.2, 7.2.2.m
   H2O [cytosol] + ATP [cytosol] + Mg_Mg [extracellular] -> ADP [cytosol] + Phosphate [cytosol] + H+ [cytosol] + Mg_Mg [cytosol]
   Genes: UNIVERSAL

12. chlorideion transport out via diffusion
   Cl- [extracellular] <-> Cl- [cytosol]
   Genes: UNIVERSAL

13. Urea transport via facilitate diffusion
   Urea [extracellular] <-> Urea [cytosol]
   Genes: none (spontaneous)

14. O2 transport via diffusion
   O2 [extracellular] <-> O2 [cytosol]
   Genes: none (spontaneous)

15. CO2 transport via diffusion
   CO2 [extracellular] <-> CO2 [cytosol]
   Genes: none (spontaneous)

16. H2Ot5
   H2O [cytosol] <-> H2O [extracellular]
   Genes: none (spontaneous)

17. cadmium transport out via ABC system, EC 3.6.3.3, 3.6.3.46, 3.A.3.-.-
   H2O [cytosol] + ATP [cytosol] + Cd2+ [cytosol] -> ADP [cytosol] + Phosphate [cytosol] + H+ [cytosol] + Cd2+ [extracellular]
   Genes: (peg.1227) or (peg.2982) or (peg.471)

18. Taurine-ABC transport, EC 3.6.3.36, 3.A.1.17.-
   H2O [cytosol] + ATP [cytosol] + Taurine [extracellular] -> ADP [cytosol] + Phosphate [cytosol] + H+ [cytosol] + Taurine [cytosol]
   Genes: (peg.367) or (peg.377)

19. ethanesulfonate transport via ABC system
   H2O [cytosol] + ATP [cytosol] + ethanesulfonate [extracellular] -> ADP [cytosol] + Phosphate [cytosol] + H+ [cytosol] + ethanesulfonate [cytosol]
   Genes: (peg.367) or (peg.377)

20. PIt6, EC 2.A.20.-.-
   Phosphate [cytosol] + H+ [cytosol] -> Phosphate [extracellular] + H+ [extracellular]
   Genes: peg.1444 Closed in the default model.

21. Potassium uptake, EC 1.A.1.-.-
   K+ [extracellular] <-> K+ [cytosol]
   Genes: peg.416

22. Putrescine-ABC transport, EC 3.6.3.31
   H2O [cytosol] + ATP [cytosol] + Putrescine [extracellular] -> ADP [cytosol] + Phosphate [cytosol] + H+ [cytosol] + Putrescine [cytosol]
   Genes: peg.944 and peg.974 and peg.975

23. Zinc-ABC transport, EC 3.A.1.15.-, 7.2.2.s
   H2O [cytosol] + ATP [cytosol] + Zn2+ [extracellular] -> ADP [cytosol] + Phosphate [cytosol] + Zn2+ [cytosol] + H+ [cytosol]
   Genes: peg.474 and peg.475 and peg.476

24. sulfoacetate transport via ABC system
   H2O [cytosol] + ATP [cytosol] + Sulfoacetate [extracellular] -> ADP [cytosol] + Phosphate [cytosol] + H+ [cytosol] + Sulfoacetate [cytosol]
   Genes: (peg.367) or (peg.377)

25. Lead (Pb+2) ABC transporter
   H2O [cytosol] + ATP [cytosol] + Pb [cytosol] -> ADP [cytosol] + Phosphate [cytosol] + H+ [cytosol] + Pb [extracellular]
   Genes: (peg.1227) or (peg.2982) or (peg.471)

26. MOPS transport via ABC system
   H2O [cytosol] + ATP [cytosol] + MOPS [extracellular] -> ADP [cytosol] + Phosphate [cytosol] + H+ [cytosol] + MOPS [cytosol]
   Genes: (peg.367) or (peg.377)

27. methanesulfonate transport via ABC system
   H2O [cytosol] + ATP [cytosol] + methanesulfonate [extracellular] -> ADP [cytosol] + Phosphate [cytosol] + H+ [cytosol] + methanesulfonate [cytosol]
   Genes: (peg.367) or (peg.377)

28. Orthophosphate-ABC transport, EC 3.6.3.27, 3.A.1.7.-, 7.3.2.1
   H2O [cytosol] + ATP [cytosol] + Phosphate [extracellular] <-> ADP [cytosol] + 2 Phosphate [cytosol] + H+ [cytosol]
   Genes: peg.197 and peg.198 and peg.200 and peg.199

29. iron (II) transport via ABC system
   H2O [cytosol] + ATP [cytosol] + Fe2+ [extracellular] -> ADP [cytosol] + Phosphate [cytosol] + H+ [cytosol] + Fe2+ [cytosol]
   Genes: peg.2778

30. Proton sodium antiport
   H+ [cytosol] + Na+_Na [extracellular] <-> H+ [extracellular] + Na+_Na [cytosol]
   Genes: (peg.280) or (peg.2932)

31. Sulfate-ABC transport, EC 3.6.3.25
   H2O [cytosol] + ATP [cytosol] + Sulfate [extracellular] -> ADP [cytosol] + Phosphate [cytosol] + Sulfate [cytosol] + H+ [cytosol]
   Genes: peg.2839

32. Isethionate transport via ABC system
   H2O [cytosol] + ATP [cytosol] + Isethionate [extracellular] -> ADP [cytosol] + Phosphate [cytosol] + H+ [cytosol] + Isethionate [cytosol]
   Genes: (peg.367) or (peg.377)

33. Spermidine-ABC transport, EC 3.6.3.31
   H2O [cytosol] + ATP [cytosol] + Spermidine [extracellular] -> ADP [cytosol] + Phosphate [cytosol] + H+ [cytosol] + Spermidine [cytosol]
   Genes: peg.944 and peg.974 and peg.975

34. manganese transport in via proton symport, EC 2.A.55.-.-
   Mn2+ [extracellular] + H+ [extracellular] -> Mn2+ [cytosol] + H+ [cytosol]
   Genes: peg.1114

35. cysteate transport via ABC system
   H2O [cytosol] + ATP [cytosol] + L-Cysteate [extracellular] -> ADP [cytosol] + Phosphate [cytosol] + H+ [cytosol] + L-Cysteate [cytosol]
   Genes: (peg.367) or (peg.377)

36. Mercury (Hg+2) ABC transporter
   H2O [cytosol] + ATP [cytosol] + Hg2+ [cytosol] -> ADP [cytosol] + Phosphate [cytosol] + H+ [cytosol] + Hg2+ [extracellular]
   Genes: (peg.1227) or (peg.2982) or (peg.471)

37. Ferrichrome ABC transport
   H2O [cytosol] + ATP [cytosol] + Ferrichrome [extracellular] -> ADP [cytosol] + Phosphate [cytosol] + H+ [cytosol] + Ferrichrome [cytosol]
   Genes: peg.2561

38. butanesulfonate transport via ABC system
   H2O [cytosol] + ATP [cytosol] + butanesulfonate [extracellular] -> ADP [cytosol] + Phosphate [cytosol] + H+ [cytosol] + butanesulfonate [cytosol]
   Genes: (peg.367) or (peg.377)

39. magnesium transport in/out via permease (no H+), EC 1.A.35.-.-
   Mg_Mg [extracellular] -> Mg_Mg [cytosol]
   Genes: peg.2808

40. hexanesulfonate transport via ABC system
   H2O [cytosol] + ATP [cytosol] + hexanesulfonate [extracellular] -> ADP [cytosol] + Phosphate [cytosol] + H+ [cytosol] + hexanesulfonate [cytosol]
   Genes: (peg.367) or (peg.377)

41. Growth
   Biomass [cytosol] -> Biomass [extracellular]

42. formate transport in via proton symport
   Formate [periplasm] + H+ [extracellular] <-> Formate [cytosol] + H+ [cytosol]
   Genes: peg.3015

43. Formate:(ferrocytochrome) oxidoreductase, EC 1.7.99.4
   Formate [cytosol] + 2 Cytochrome c3+ [extracellular] -> H+ [cytosol] + 2 Cytochrome c2+ [extracellular] + CO2 [cytosol]
   Genes: peg.1009 and peg.1013 and peg.446 and peg.1565

44. ubiquinol---cytochrome-c reductase (modified), EC 3.1.3.27
   2 Cytochrome c3+ [extracellular] + Ubiquinol-8 [cytosol] + 4 H+ [cytosol] <-> 6 H+ [extracellular] + 2 Cytochrome c2+ [extracellular] + Ubiquinone-8 [cytosol]

45. cytochrome-c oxidase (H+/e- = 2), EC 1.9.3.1
   0.5 O2 [cytosol] + 4 H+ [cytosol] + 2 Cytochrome c2+ [extracellular] -> H2O [cytosol] + 2 H+ [extracellular] + 2 Cytochrome c3+ [extracellular]
   Genes: (peg.1001) or (peg.2531 and peg.2532) or (peg.693 and peg.694) or (peg.698) or (peg.996 and peg.997)

46. Nitrite:(ferrocytochrome) oxidoreductase, EC 1.7.99.4
   H2O [cytosol] + Nitrite [cytosol] + 2 Cytochrome c3+ [extracellular] -> 2 H+ [cytosol] + 2 Cytochrome c2+ [extracellular] + Nitrate [cytosol]
   Genes: peg.1009 and peg.1013 and peg.446 and peg.1565

47. Ferrocytochrome-c:oxygen oxidoreductase, EC 1.9.3.1
   O2 [cytosol] + 4 H+ [cytosol] + 4 Cytochrome c2+ [extracellular] -> 2 H2O [cytosol] + 4 Cytochrome c3+ [extracellular]
   Genes: (peg.1001) or (peg.2531 and peg.2532) or (peg.693 and peg.694) or (peg.698) or (peg.996 and peg.997)

48. Nitrate_Uniporter
   Nitrate [cytosol] -> Nitrate [extracellular]

49. nitrate transport in via ABC transporter, EC 3.6.3.26, 7.3.2.e
   H2O [cytosol] + ATP [cytosol] + Nitrate [cytosol] -> H+ [cytosol] + ADP [cytosol] + Nitrate [extracellular] + Phosphate [cytosol]
   Genes: peg.1016

50. Nitrite_symporter
   Nitrite [extracellular] + Nitrate [cytosol] -> Nitrite [cytosol] + Nitrate [extracellular]

51. Ammonia transport reaction
   NH3 [extracellular] <-> NH3 [cytosol]

52. Proton_Maintenance
   3 H+ [extracellular] -> 3 H+ [cytosol] Closed in the default model.

53. cytochrome oxidase bo3 (ubiquinol-8 2.5 protons) (modified)
   0.5 O2 [cytosol] + 2.5 H+ [cytosol] + Ubiquinol-8 [cytosol] -> H2O [cytosol] + 2.5 H+ [extracellular] + Ubiquinone-8 [cytosol]
   Genes: (peg.1004 and peg.1005) or (peg.2559 and peg.2579) or (peg.2877)

54. NO Leaky Pipe Exchange Reaction
   NO [cytosol] <-> NO [extracellular]
   Genes: UNIVERSAL Closed in the default model.

55. Dummy Reaction
   NO [cytosol] <-> NO [extracellular]
   Genes: UNIVERSAL Closed in the default model.

56. Dummy Reaction
   NO [cytosol] <-> NO [extracellular]
   Genes: UNIVERSAL Closed in the default model.

57. Dummy Reaction, EC 1.7.2.1
   NO [cytosol] <-> NO [extracellular]
   Genes: UNIVERSAL Closed in the default model.

58. Dummy Reaction
   NO [cytosol] <-> NO [extracellular]
   Genes: UNIVERSAL Closed in the default model.

59. Dummy Reaction
   NO [cytosol] <-> NO [extracellular]
   Genes: UNIVERSAL Closed in the default model.

60. Proton interchange
   H+ [extracellular] <-> H+ [cytosol] Closed in the default model.

61. Nitrite_Uniporter
   Nitrite [extracellular] -> Nitrite [cytosol]

62. DummyReaction, EC 1.7.99.7
   NO [cytosol] -> NO [extracellular]
   Genes: peg.1917 and peg.1918 Closed in the default model.

63. DummyReaction, EC 1.7.99.7
   NO [cytosol] -> NO [extracellular]
   Genes: peg.1917 and peg.1918 Closed in the default model.

64. DummyReaction, EC 1.7.99.7
   NO [cytosol] -> NO [extracellular]
   Genes: peg.1917 and peg.1918 Closed in the default model.

65. DummyReaction, EC 1.7.99.7
   NO [cytosol] -> NO [extracellular]
   Genes: peg.1917 and peg.1918 Closed in the default model.

66. DummyReaction, EC 1.7.99.7
   NO [cytosol] -> NO [extracellular]
   Genes: peg.1917 and peg.1918 Closed in the default model.

67. DummyReaction, EC 1.7.99.7
   NO [cytosol] -> NO [extracellular]
   Genes: peg.1917 and peg.1918 Closed in the default model.

68. DummyReaction, EC 1.7.99.7
   NO [cytosol] -> NO [extracellular]
   Genes: peg.1917 and peg.1918 Closed in the default model.

69. DummyReaction, EC 1.7.99.7
   NO [cytosol] -> NO [extracellular]
   Genes: peg.1917 and peg.1918 Closed in the default model.

70. DummyReaction, EC 1.7.99.7
   NO [cytosol] -> NO [extracellular]
   Genes: peg.1917 and peg.1918 Closed in the default model.

71. DummyReaction, EC 1.7.99.7
   NO [cytosol] -> NO [extracellular]
   Genes: peg.1917 and peg.1918 Closed in the default model.

72. DummyReaction, EC 1.7.99.7
   NO [cytosol] -> NO [extracellular]
   Genes: peg.1917 and peg.1918 Closed in the default model.

73. DummyReaction, EC 1.7.99.7
   NO [cytosol] -> NO [extracellular]
   Genes: peg.1917 and peg.1918 Closed in the default model.

74. DummyReaction, EC 1.7.99.7
   NO [cytosol] -> NO [extracellular]
   Genes: peg.1917 and peg.1918 Closed in the default model.

75. DummyReaction, EC 1.7.99.7
   NO [cytosol] -> NO [extracellular]
   Genes: peg.1917 and peg.1918 Closed in the default model.

76. DummyReaction, EC 1.7.99.7
   NO [cytosol] -> NO [extracellular]
   Genes: peg.1917 and peg.1918 Closed in the default model.

77. DummyReaction, EC 1.7.99.7
   NO [cytosol] -> NO [extracellular]
   Genes: peg.1917 and peg.1918 Closed in the default model.

78. DummyReaction, EC 1.7.99.7
   NO [cytosol] -> NO [extracellular]
   Genes: peg.1917 and peg.1918 Closed in the default model.

79. Copper export via ATPase, EC 3.6.3.-, 3.6.3.4, 3.A.3.-.-
   H2O [cytosol] + ATP [cytosol] + Cu2+ [cytosol] -> ADP [cytosol] + Phosphate [cytosol] + Cu2+ [extracellular] + H+ [cytosol]
   Genes: (peg.1227) or (peg.2982) or (peg.471)

80. Copper transport via ABC system
   H2O [cytosol] + ATP [cytosol] + Cu2+ [extracellular] -> ADP [cytosol] + Phosphate [cytosol] + Cu2+ [cytosol] + H+ [cytosol]
   Genes: (peg.1227) or (peg.2982) or (peg.471)

Genes: peg.1009, peg.1013, peg.446, peg.1565, peg.1045, peg.1046, peg.1047, peg.1049, peg.1050, peg.1051, peg.1100, peg.2166, peg.2167, peg.2168, peg.2169, peg.2170, peg.2171, peg.2172, peg.1001, peg.2531, peg.2532, peg.693, peg.694, peg.698, peg.996, peg.997, UNIVERSAL, peg.1042, peg.892, peg.936, AUTOCOMPLETION, GAP_FILLING, peg.1227, peg.2982, peg.471, peg.367, peg.377, peg.1444, peg.416, peg.944, peg.974, peg.975, peg.474, peg.475, peg.476, peg.197, peg.198, peg.200, peg.199, peg.1016, peg.2778, peg.280, peg.2932, peg.2839, peg.1114, peg.2561, peg.2808, peg.3015, peg.1004, peg.1005, peg.2559, peg.2579, peg.2877, peg.1917, peg.1918